# De Novo Triacylglycerol Biosynthesis TG(14:1(9Z)/22:0/22:0) (SMP0073448, PW074464)

Organism: Bos taurus
Category: Metabolic

## Summary
A triglyceride (TG, triacylglycerol, TAG, or triacylglyceride) is an ester derived from glycerol and three fatty acids. Triglycerides are the main constituents of body fat in humans and other animals, as well as vegetable fat. They are also present in the blood to enable the bidirectional transference of adipose fat and blood glucose from the liver, and are a major component of human skin oils (Wikipedia). De novo biosynthesis of triglycerides is also known as the phosphatidic acid pathway, and it is mainly associated with the liver and adipose tissue. All membrane-localized enzymes are coloured dark green in the image. First, dihydroxyacetone phosphate (or glycerone phosphate) from glycolysis is used by the cytosolic enzyme glycerol-3-phosphate dehydrogenase [NAD(+)] to synthesize sn-glycerol 3-phosphate. Second, the mitochondrial outer membrane enzyme glycerol-3-phosphate acyltransferase esterifies an acyl-group to the sn-1 position of sn-glycerol 3-phosphate to form 1-acyl-sn-glycerol 3-phosphate (lysophosphatidic acid or LPA). The next three steps are localized to the endoplasmic reticulum membrane. The enzyme 1-acyl-sn-glycerol-3-phosphate acyltransferase converts LPA into phosphatidic acid (1,2-diacyl-sn-glycerol 3-phosphate) by esterifying an acyl-group to the sn-2 position of the glycerol backbone. Next, magnesium-dependent phosphatidate phosphatase catalyzes the conversion of phosphatidic acid into diacylglycerol. Last, the enzyme diacylglycerol O-acyltransferase synthesizes triacylglycerol from diacylglycerol and a fatty acyl-CoA.

## Proteins
Glycerol-3-phosphate dehydrogenase [NAD(+)], cytoplasmic (GPD1, Q5EA88); Dihydroxyacetone phosphate acyltransferase (GNPAT, A4IF87); Lipin 1 (LPIN1, E1BPE8); Diacylglycerol O-acyltransferase 1 (DGAT1, Q8MK44); 1-acyl-sn-glycerol-3-phosphate acyltransferase alpha (AGPAT1, Q95JH2)

## Metabolites
Coenzyme A; DG(14:1(9Z)/22:0/0:0); Dihydroxyacetone phosphate; Docosanoyl-CoA; Glycerol 3-phosphate; Hydrogen Ion; LPA(14:1(9Z)/0:0); Myristoleoyl-CoA; NAD; NADH; PA(14:1(9Z)/22:0); Phosphate; TG(14:1(9Z)/22:0/22:0); Water

## Steps
1. NADH + Dihydroxyacetone phosphate + Hydrogen Ion => NAD + Glycerol 3-phosphate; enzyme: Glycerol-3-phosphate dehydrogenase [NAD(+)], cytoplasmic (GPD1)
2. Myristoleoyl-CoA + Glycerol 3-phosphate => Coenzyme A + LPA(14:1(9Z)/0:0); enzyme: Dihydroxyacetone phosphate acyltransferase (GNPAT)
3. Transport: LPA(14:1(9Z)/0:0) [Mitochondrial Outer Membrane] => LPA(14:1(9Z)/0:0) [Endoplasmic Reticulum Membrane]
4. Docosanoyl-CoA + LPA(14:1(9Z)/0:0) => Coenzyme A + PA(14:1(9Z)/22:0); enzyme: 1-acyl-sn-glycerol-3-phosphate acyltransferase alpha (AGPAT1)
5. Water + PA(14:1(9Z)/22:0) => Phosphate + DG(14:1(9Z)/22:0/0:0); enzyme: Lipin 1 (LPIN1)
6. Docosanoyl-CoA + DG(14:1(9Z)/22:0/0:0) => Coenzyme A + TG(14:1(9Z)/22:0/22:0); enzyme: Diacylglycerol O-acyltransferase 1 (DGAT1)

## Linked pathways
Glycolysis via Dihydroxyacetone phosphate